De Novo Triacylglycerol Biosynthesis TG(22:0/20:5(5Z,8Z,11Z,14Z,17Z)/22:5(4Z,7Z,10Z,13Z,16Z)) (SMP0020021, PW020896)

Organism: Homo sapiens
Category: Metabolite Pathway / Metabolic

Description
A triglyceride (TG, triacylglycerol, TAG, or triacylglyceride) is an ester derived from glycerol and three fatty acids. Triglycerides are the main constituents of body fat in humans and other animals, as well as vegetable fat. They are also present in the blood to enable the bidirectional transference of adipose fat and blood glucose from the liver, and are a major component of human skin oils. (Wikipedia) De novo biosynthesis of triglycerides is also known as the phosphatidic acid pathway, and it is mainly associated with the liver and adipose tissue. All membrane-localized enzymes are coloured dark green in the image. First, dihydroxyacetone phosphate (or glycerone phosphate) from glycolysis is used by the cytosolic enzyme glycerol-3-phosphate dehydrogenase [NAD(+)] to synthesize sn-glycerol 3-phosphate. Second, the mitochondrial outer membrane enzyme glycerol-3-phosphate acyltransferase esterifies an acyl-group to the sn-1 position of sn-glycerol 3-phosphate to form 1-acyl-sn-glycerol 3-phosphate (lysophosphatidic acid or LPA). The next three steps are localized to the endoplasmic reticulum membrane. The enzyme 1-acyl-sn-glycerol-3-phosphate acyltransferase converts LPA into phosphatidic acid (1,2-diacyl-sn-glycerol 3-phosphate) by esterifying an acyl-group to the sn-2 position of the glycerol backbone. Next, magnesium-dependent phosphatidate phosphatase catalyzes the conversion of phosphatidic acid into diacylglycerol. Last, the enzyme diacylglycerol O-acyltransferase synthesizes triacylglycerol from diacylglycerol and a fatty acyl-CoA.

Reactions
1. NADH + Dihydroxyacetone phosphate + Hydrogen Ion => NAD + Glycerol 3-phosphate; catalysed by Glycerol-3-phosphate dehydrogenase [NAD(+)], cytoplasmic (GPD1)
2. Docosanoyl-CoA + Glycerol 3-phosphate => Coenzyme A + LPA(22:0/0:0); catalysed by Glycerol-3-phosphate acyltransferase 1, mitochondrial (GPAM)
3. Eicosapentaenoyl-CoA + LPA(22:0/0:0) => Coenzyme A + PA(22:0/20:5(5Z,8Z,11Z,14Z,17Z)); catalysed by 1-acyl-sn-glycerol-3-phosphate acyltransferase alpha (AGPAT1)
4. Water + PA(22:0/20:5(5Z,8Z,11Z,14Z,17Z)) => Phosphate + DG(22:0/20:5(5Z,8Z,11Z,14Z,17Z)/0:0); catalysed by Phosphatidate phosphatase LPIN1 (LPIN1)
5. Osbondoyl-CoA + DG(22:0/20:5(5Z,8Z,11Z,14Z,17Z)/0:0) => Coenzyme A + TG(22:0/20:5(5Z,8Z,11Z,14Z,17Z)/22:5(4Z,7Z,10Z,13Z,16Z)); catalysed by Diacylglycerol O-acyltransferase 1 (DGAT1)

Linked pathways
Glycolysis via Dihydroxyacetone phosphate

Proteins
Glycerol-3-phosphate acyltransferase 1, mitochondrial (GPAM, Q9HCL2); Glycerol-3-phosphate dehydrogenase [NAD(+)], cytoplasmic (GPD1, P21695); 1-acyl-sn-glycerol-3-phosphate acyltransferase alpha (AGPAT1, Q99943); Diacylglycerol O-acyltransferase 1 (DGAT1, O75907); Phosphatidate phosphatase LPIN1 (LPIN1, Q14693)

Metabolites
Coenzyme A; DG(22:0/20:5(5Z,8Z,11Z,14Z,17Z)/0:0); Dihydroxyacetone phosphate; Docosanoyl-CoA; Eicosapentaenoyl-CoA; Glycerol 3-phosphate; Hydrogen Ion; LPA(22:0/0:0); NAD; NADH; Osbondoyl-CoA; PA(22:0/20:5(5Z,8Z,11Z,14Z,17Z)); Phosphate; TG(22:0/20:5(5Z,8Z,11Z,14Z,17Z)/22:5(4Z,7Z,10Z,13Z,16Z)); Water

References
PMID 18238778, PMID 21873652, PMID 16214399, PMID 8944226, PMID 24549054, PMID 7772607, PMID 14702039, PMID 17974005